Histidine metabolism in an organism or community that the file does not name
Subsystem of AlgaGEM (anvasquezre/cobrapy_pipeline), a genome-scale metabolic model of an organism or community that the file does not name. It holds 17 reactions and 26 genes.

1. 1-(5-Phospho-D-ribosyl)-ATP:pyrophosphate phosphoribosyl-transferase (R01071_c), EC 2.4.2.17
   ATP_c + 5-Phospho-alpha-D-ribose 1-diphosphate => Phosphoribosyl-ATP + Pyrophosphate_c  (cytosol)
   Genes: nf

2. histidine biosynthesis bifunctional protein (HISIE) (R04035_c), EC 3.5.4.19, 3.6.1.31
   Phosphoribosyl-ATP + H2O_c => Phosphoribosyl-AMP + Pyrophosphate_c  (cytosol)
   Genes: At1g31860

3. histidine biosynthesis bifunctional protein (HISIE) (R04037_c), EC 3.5.4.19, 3.6.1.31
   Phosphoribosyl-AMP + H2O_c => 5-(5-Phospho-D-ribosylaminoformimino)-1-(5-phosphoribosyl)-imidazole-4-carboxamide  (cytosol)
   Genes: CHLREDRAFT_187988

4. N'-5'-phosphoribosyl-formimino-5-aminoimidazole-4- carboxamide ribonucleotide isomerase (R04640_c), EC 5.3.1.16
   5-(5-Phospho-D-ribosylaminoformimino)-1-(5-phosphoribosyl)-imidazole-4-carboxamide => N-(5'-Phospho-D-1'-ribulosylformimino)-5-amino-1-(5''-phospho-D-ribosyl)-4-imidazolecarboxamide  (cytosol)
   Genes: CHLREDRAFT_82364

5. imidazole glycerol phosphate synthase hisHF, chloroplast / IGP synthase / ImGPP synthase / IGPS (R04558_c), EC 2.4.2.-
   N-(5'-Phospho-D-1'-ribulosylformimino)-5-amino-1-(5''-phospho-D-ribosyl)-4-imidazolecarboxamide + L-Glutamine_c => 1-(5'-Phosphoribosyl)-5-amino-4-imidazolecarboxamide + L-Glutamate_c + D-erythro-1-(Imidazol-4-yl)glycerol 3-phosphate  (cytosol)
   Genes: CHLREDRAFT_176694

6. imidazoleglycerol-phosphate dehydratase, putative (R03457_c), EC 4.2.1.19
   D-erythro-1-(Imidazol-4-yl)glycerol 3-phosphate => 3-(Imidazol-4-yl)-2-oxopropyl phosphate + H2O_c  (cytosol)
   Genes: CHLREDRAFT_186880

7. histidinol-phosphate aminotransferase, putative (R03243_c), EC 2.6.1.9
   L-Histidinol phosphate + 2-Oxoglutarate_c <=> 3-(Imidazol-4-yl)-2-oxopropyl phosphate + L-Glutamate_c  (cytosol)
   Genes: CHLREDRAFT_103841

8. histidinol dehydrogenase  [SP:A8IA89_CHLRE] (R01163_c)
   L-Histidinal + H2O_c + NAD+ => L-Histidine_c + NADH + H+_c  (cytosol)
   Genes: CHLREDRAFT_126232

9. protein arginine N-methyltransferase family protein (R01159_c), EC 2.1.1.-
   L-Histidine_c + S-Adenosyl-L-methionine => N(pi)-Methyl-L-histidine + S-Adenosyl-L-homocysteine  (cytosol)
   Genes: CHLREDRAFT_102084 or CHLREDRAFT_105410 or CHLREDRAFT_114222 or CHLREDRAFT_114319 or CHLREDRAFT_118405 or CHLREDRAFT_145893 or CHLREDRAFT_170884 or CHLREDRAFT_176383 or CHLREDRAFT_189872 or CHLREDRAFT_205758

10. aromatic-aminoacid decarboxylase  [SP:A8HQB6_CHLRE] (R01167_c)
   L-Histidine_c => 1H-Imidazole-4-ethanamine + CO2_c  (cytosol)
   Genes: CHLREDRAFT_116869

11. copper amine oxidase, putative (R02150_c), EC 1.4.3.6
   1H-Imidazole-4-ethanamine + Oxygen_c + H2O_c => Imidazole-4-acetaldehyde + NH3_c + H2O2  (cytosol)
   Genes: At2g42490 or At3g43670 or At4g14940

12. aldehyde dehydrogenase, mitochondrial (ALDH3) (R04065_c), EC 1.2.1.3
   Imidazole-4-acetaldehyde + NAD+ + H2O_c => Imidazole-4-acetate + NADH + H+_c  (cytosol)
   Genes: CHLREDRAFT_135609

13. histidyl-tRNA synthetase, putative / histidine--tRNA ligase, putative (R03655_c), EC 6.1.1.21
   ATP_c + L-Histidine_c + tRNA(His) => AMP_c + Pyrophosphate_c + L-Histidyl-tRNA(His)  (cytosol)
   Genes: CHLREDRAFT_112211 or CHLREDRAFT_118195

14. L-Histidinal:NAD+ oxidoreductase (R01163_63__c), EC 1.1.1.24
   L-Histidinal + H2O_c + 2 NAD+ => L-Histidine_c + 2 NADH + H+_c  (cytosol)
   Genes: nf

15. L-Histidinol-phosphate phosphohydrolase (R03013_c), EC 3.1.3.15
   L-Histidinol phosphate + H2O_c => L-Histidinol + Orthophosphate_c  (cytosol)
   Genes: nf

16. histidinol dehydrogenase  [SP:A8IA89_CHLRE] (R03012_c), EC 1.1.1.23
   L-Histidinol + NAD+ => L-Histidinal + NADH + H+_c  (cytosol)
   Genes: CHLREDRAFT_126232 or nf

17. CHLREDRAFT_187700 hypothetical protein  [SP:A8I0K5_CHLRE] (R04674_c)
   N-Methylhistamine + H2O_c + Oxygen_c => Methylimidazole acetaldehyde + NH3_c + H2O2  (cytosol)
   Genes: CHLREDRAFT_187700